Geraniol degradation in Escherichia coli (strain ATCC 8739 / DSM 1576 / Crooks)
Subsystem of Path2Models BMID000000141760, a genome-scale metabolic model of Escherichia coli (strain ATCC 8739 / DSM 1576 / Crooks). It holds 4 reactions and 5 genes.
The model assigns no subsystems; reactions are grouped by the KEGG pathway of their KEGG reaction, so a group may be only a fragment of its pathway. Arrows are two-way because the pipeline did not curate directions.

1. 3-methylcrotonyl-CoA:acetyl-CoA C-acyltransferase (MNXR17834_i), EC 2.3.1.16
   CoA + 5-methyl-3-oxo-4-hexenoyl-CoA ⇌ acetyl-CoA(4-) + 3-methylbut-2-enoyl-CoA  (intracellular)
   Genes: EcolC_1311 or EcolC_4165

2. 7-methyl-3-oxo-6-octenoyl-CoA:acetyl-CoA C-acyltransferase (MNXR60653_i), EC 2.3.1.-, 2.3.1.16
   CoA + 7-methyl-3-oxooct-6-enoyl-CoA OK ⇌ acetyl-CoA(4-) + 5-methylhex-4-enoyl-CoA  (intracellular)
   Genes: EcolC_1311 or EcolC_4165

3. 3-hydroxy-5-methylhex-4-enoyl-CoA:NAD+ oxidoreductase (MNXR17833_i), EC 1.1.1.35
   H(+) + NADH(2-) + 5-methyl-3-oxo-4-hexenoyl-CoA ⇌ 3-hydroxy-5-methylhex-4-enoyl-CoA + NAD(+)  (intracellular)
   Genes: EcolC_1312 or EcolC_4164

4. 3-hydroxy-5-methylhex-4-enoyl-CoA hydro-lyase (MNXR17832_i), EC 4.2.1.-, 4.2.1.17
   H2O + (2E)-5-methylhexa-2,4-dienoyl-CoA ⇌ 3-hydroxy-5-methylhex-4-enoyl-CoA  (intracellular)
   Genes: EcolC_1312 or EcolC_2262 or EcolC_4164